Path2Models BMID000000142353: Glyoxylate and dicarboxylate metabolism
Organism: Staphylococcus aureus (strain MRSA ST398 / isolate S0385)
12 reactions and 14 genes.
The model assigns no subsystems; reactions are grouped by the KEGG pathway of their KEGG reaction, so a group may be only a fragment of its pathway. Arrows are two-way because the pipeline did not curate directions.

reaction | equation | compartment | EC | gene rule | PMID
isocitrate hydro-lyase (cis-aconitate-forming) | H2O + cis-aconitate(3-) ⇌ isocitrate(3-) | intracellular | 4.2.1.3 | SAPIG1352 | -
citrate hydro-lyase (cis-aconitate-forming) | H2O + cis-aconitate(3-) ⇌ citrate | intracellular | 4.2.1.3, 4.2.1.4 | SAPIG1352 | -
acetyl-CoA:oxaloacetate C-acetyltransferase (thioester-hydrolysing) | H2O + acetyl-CoA(4-) + oxaloacetate ⇌ H(+) + CoA + citrate | intracellular | 2.3.3.1, 2.3.3.3, 4.1.3.7 | SAPIG1749 | -
Acetyl-CoA:acetyl-CoA C-acetyltransferase | CoA + acetoacetyl-CoA(4-) ⇌ 2 acetyl-CoA(4-) | intracellular | 2.3.1.16, 2.3.1.9 | SAPIG0434 or SAPIG0650 | -
L-Glutamate:ammonia ligase (ADP-forming) | H(+) + L-glutamine zwitterion + ADP + phosphate ⇌ NH4(+) + ATP + L-glutamate | intracellular | 6.3.1.2 | SAPIG1311 | -
glycine synthase | glycine + (6S)-5,6,7,8-tetrahydrofolate + NAD(+) ⇌ NADH(2-) + CO(2) + NH4(+) + (6R)-5,10-methylenetetrahydrofolate | intracellular | 1.4.4.2, 1.8.1.4, 2.1.2.10 | SAPIG0887 or SAPIG1602 | -
Formate:NAD+ oxidoreductase | formate + NAD(+) ⇌ NADH(2-) + CO(2) | intracellular | 1.2.1.2 | SAPIG0191 or SAPIG2360 | -
5,10-Methylenetetrahydrofolate:glycine hydroxymethyltransferase | (6R)-5,10-methylenetetrahydrofolate + H2O + glycine ⇌ L-serine + (6S)-5,6,7,8-tetrahydrofolate | intracellular | 2.1.2.1 | SAPIG2155 or SAPIG1602 | -
L-Serine:glyoxylate aminotransferase | L-serine + glyoxylate ⇌ glycine + 3-hydroxypyruvate | intracellular | 2.6.1.45 | SAPIG2155 | -
ATP:(R)-glycerate 3-phosphotransferase | H(+) + 3-phospho-D-glycerate + ADP ⇌ D-glycerate + ATP | intracellular | 2.7.1.31 | SAPIG0818 or SAPIG2484 | -
2-Phosphoglycolate phosphohydrolase | H2O + 2-phosphonatoglycolate(3-) ⇌ glycolate + phosphate | intracellular | 3.1.3.18 | SAPIG0630 | -
hydrogen-peroxide:hydrogen-peroxide oxidoreductase | 2 H2O + dioxygen ⇌ 2 hydrogen peroxide | intracellular | 1.11.1.21, 1.11.1.6 | SAPIG1336 | -

Genes: SAPIG1352, SAPIG1749, SAPIG0434, SAPIG0650, SAPIG1311, SAPIG0818, SAPIG2484, SAPIG2155, SAPIG1602, SAPIG0191, SAPIG2360, SAPIG0630, SAPIG0887, SAPIG1336